One subsystem of iIT341_active (SystemsBioinformatics/ecmtool), a genome-scale metabolic model of Helicobacter pylori 26695: 48 reactions and 31 genes.
The model file names no subsystems; reactions are grouped by the subsystem or pathway that their identifiers have in BiGG, VMH, KEGG or MetaCyc, so a group may be only a fragment of its pathway.

- D-Ribulose 5-phosphate => 3,4-dihydroxy-2-butanone 4-phosphate + Formate + H+ in the cytosol. 3,4-Dihydroxy-2-butanone-4-phosphate synthase (EC 4.1.99.12), encoded by HP0804.
- 4-(1-D-Ribitylamino)-5-aminouracil + 3,4-dihydroxy-2-butanone 4-phosphate => 6,7-Dimethyl-8-(1-D-ribityl)lumazine + 2 H2O + Phosphate in the cytosol. Riboflavin synthase (EC 2.5.1.9, 2.5.1.78), encoded by ribH and HP1574.
- 2 6,7-Dimethyl-8-(1-D-ribityl)lumazine => 4-(1-D-Ribitylamino)-5-aminouracil + Riboflavin in the cytosol. Riboflavin synthase (EC 2.5.1.9), encoded by ribH and HP1574.
- ATP + Riboflavin => ADP + FMN + H+ in the cytosol. Riboflavin kinase (EC 2.7.1.26), encoded by HP1087.
- ATP + FMN + H+ => FAD + Diphosphate in the cytosol. FMN adenylyltransferase (EC 2.7.7.2), encoded by HP1087.
- 4-amino-4-deoxychorismate => 4-Aminobenzoate + H+ + Pyruvate in the cytosol. 4-aminobenzoate synthase (EC 4.1.3.38), encoded by HP0587.
- Glyceraldehyde 3-phosphate + H+ + Pyruvate => CO2 + 1-deoxy-D-xylulose 5-phosphate in the cytosol. 1-deoxy-D-xylulose 5-phosphate synthase (EC 2.2.1.7), encoded by HP0354.
- 1-deoxy-D-xylulose 5-phosphate + H+ + NADPH => 2-C-methyl-D-erythritol 4-phosphate + NADP+ in the cytosol. 1-deoxy-D-xylulose reductoisomerase (EC 1.1.1.267), encoded by HP0216.
- 2-C-methyl-D-erythritol 4-phosphate + CTP + H+ => 4-(cytidine 5'-diphospho)-2-C-methyl-D-erythritol + Diphosphate in the cytosol. 2-C-methyl-D-erythritol 4-phosphate cytidylyltransferase (EC 2.7.7.60), encoded by ispDF.
- 4-(cytidine 5'-diphospho)-2-C-methyl-D-erythritol + ATP => 2-phospho-4-(cytidine 5'-diphospho)-2-C-methyl-D-erythritol + ADP + H+ in the cytosol. 4-(cytidine 5'-diphospho)-2-C-methyl-D-erythritol kinase (EC 2.7.1.148), encoded by HP1443.
- 2-phospho-4-(cytidine 5'-diphospho)-2-C-methyl-D-erythritol => 2-C-methyl-D-erythritol 2,4-cyclodiphosphate + CMP in the cytosol. 2-C-methyl-D-erythritol 2,4-cyclodiphosphate synthase (EC 4.6.1.12), encoded by ispDF.
- ATP + Dihydropteroate + L-Glutamate => ADP + 7,8-Dihydrofolate + H+ + Phosphate in the cytosol. Dihydrofolate synthase (EC 6.3.2.12, 6.3.2.17), encoded by HP1545.
- 7,8-Dihydrofolate + H+ + NADPH => NADP+ + 5,6,7,8-Tetrahydrofolate in the cytosol. Dihydrofolate reductase (EC 1.5.1.3), no gene assigned.
- 5-Amino-6-(5'-phosphoribosylamino)uracil + H+ + NADPH => 5-Amino-6-(5'-phosphoribitylamino)uracil + NADP+ in the cytosol. 5-amino-6-(5-phosphoribosylamino)uracil reductase (EC 1.1.1.193), encoded by HP1505.
- 5-Amino-6-(5'-phosphoribitylamino)uracil + H2O => 4-(1-D-Ribitylamino)-5-aminouracil + Phosphate in the cytosol. Pyrimidine phosphatase (EC 3.1.3.104, 3.1.3.-), no gene assigned.
- L-Aspartate + H+ => Beta-Alanine + CO2 in the cytosol. Aspartate 1-decarboxylase (EC 4.1.1.15, 4.1.1.11), encoded by HP0034.
- Beta-Alanine + ATP + (R)-Pantoate => AMP + H+ + (R)-Pantothenate + Diphosphate in the cytosol. Pantothenate synthase (EC 6.3.2.1), encoded by panC.
- ATP + (R)-Pantothenate => D-4'-Phosphopantothenate + ADP + H+ in the cytosol. Pantothenate kinase (EC 2.7.1.33), no gene assigned.
- D-4'-Phosphopantothenate + CTP + L-Cysteine => N-((R)-4-Phosphopantothenoyl)-L-cysteine + CMP + H+ + Diphosphate in the cytosol. Phosphopantothenate-cysteine ligase (EC 6.3.2.5), no gene assigned.
- N-((R)-4-Phosphopantothenoyl)-L-cysteine + H+ => CO2 + Pantetheine 4'-phosphate in the cytosol. Phosphopantothenoylcysteine decarboxylase (EC 4.1.1.36), no gene assigned.
- ATP + H+ + Pantetheine 4'-phosphate => Dephospho-CoA + Diphosphate in the cytosol. Pantetheine-phosphate adenylyltransferase (EC 2.7.7.3), encoded by coaD.
- ATP + Dephospho-CoA => ADP + CoA + H+ in the cytosol. Dephospho-CoA kinase (EC 2.7.1.24), encoded by coaE.
- 1-hydroxy-2-methyl-2-(E)-butenyl 4-diphosphate + H+ + NADH => Dimethylallyl diphosphate + H2O + NAD+ in the cytosol. 1-hydroxy-2-methyl-2-(E)-butenyl 4-diphosphate reductase (dmpp) (EC 1.17.1.2), encoded by ispH.
- Dimethylallyl diphosphate + Isopentenyl diphosphate => Geranyl diphosphate + Diphosphate in the cytosol. Dimethylallyltranstransferase (EC 2.5.1.1), encoded by HP0929.
- Geranyl diphosphate + Isopentenyl diphosphate => Farnesyl diphosphate + Diphosphate in the cytosol. Geranyltranstransferase (EC 2.5.1.10), encoded by HP0929.
- Farnesyl diphosphate + 5 Isopentenyl diphosphate => All-trans-Octaprenyl diphosphate + 5 Diphosphate in the cytosol. Octaprenyl pyrophosphate synthase (EC 2.5.1.90), encoded by HP0240.
- ATP + CoA + Pimelate => AMP + Pimeloyl-CoA + Diphosphate in the cytosol. 6-carboxyhexanoate-CoA ligase (EC 6.2.1.14), no gene assigned.
- L-Alanine + H+ + Pimeloyl-CoA <=> 8-Amino-7-oxononanoate + CO2 + CoA in the cytosol. 8-amino-7-oxononanoate synthase (EC 2.3.1.47), encoded by HP0598.
- 8-Amino-7-oxononanoate + S-Adenosyl-L-methionine <=> S-Adenosyl-4-methylthio-2-oxobutanoate + 7,8-Diaminononanoate in the cytosol. Adenosylmethionine-8-amino-7-oxononanoate transaminase (EC 2.6.1.62), encoded by HP0976.
- ATP + CO2 + 7,8-Diaminononanoate <=> ADP + Dethiobiotin + 3 H+ + Phosphate in the cytosol. Dethiobiotin synthase (EC 6.3.3.3), encoded by HP0029.
- L-Cysteine + Dethiobiotin <=> L-Alanine + Biotin + 2 H+ in the cytosol. Biotin synthase (ala-L producing), encoded by HP1406.
- Reduced FMN + NADP+ => FMN + H+ + NADPH in the cytosol. FMN reductase (EC 1.5.1.38, 1.5.1.39, 1.5.1.-), encoded by HP0642 and HP1161.
- GTP + H2O => 2-Amino-4-hydroxy-6-(erythro-1,2,3-trihydroxypropyl)dihydropteridine triphosphate + Formate + H+ in the cytosol. GTP cyclohydrolase I (EC 3.5.4.16), encoded by folE.
- 2-Amino-4-hydroxy-6-(erythro-1,2,3-trihydroxypropyl)dihydropteridine triphosphate + H2O => Dihydroneopterin monophosphate + H+ + Diphosphate in the cytosol. Dihydroneopterin triphosphate pyrophosphatase (EC 3.6.1.67), encoded by HP1228.
- Dihydroneopterin monophosphate + H2O => Dihydroneopterin + Phosphate in the cytosol. Dihydroneopterin monophosphate dephosphorylase (EC 3.6.1.-), encoded by HP1228.
- 3-Methyl-2-oxobutanoate + H2O + 5,10-Methylenetetrahydrofolate => 2-Dehydropantoate + 5,6,7,8-Tetrahydrofolate in the cytosol. 3-methyl-2-oxobutanoate hydroxymethyltransferase (EC 2.1.2.11), encoded by panB.
- 2-Dehydropantoate + H+ + NADPH => NADP+ + (R)-Pantoate in the cytosol. 2-dehydropantoate 2-reductase (EC 1.1.1.169), no gene assigned.
- Chorismate => Isochorismate in the cytosol. Isochorismate synthase (EC 5.4.4.2), no gene assigned.
- Isochorismate + Succinate semialdehyde-thiamin diphosphate anion => 2-Succinyl-6-hydroxy-2,4-cyclohexadiene-1-carboxylate + Pyruvate + Thiamine diphosphate in the cytosol. 2-succinyl-6-hydroxy-2,4-cyclohexadiene 1-carboxylate synthase, no gene assigned.
- 2-Succinyl-6-hydroxy-2,4-cyclohexadiene-1-carboxylate => H2O + O-Succinylbenzoate in the cytosol. O-succinylbenzoate-CoA synthase (EC 4.2.1.113), no gene assigned.
- ATP + CoA + O-Succinylbenzoate => AMP + Diphosphate + O-Succinylbenzoyl-CoA in the cytosol. O-succinylbenzoate-CoA ligase (EC 6.2.1.26), no gene assigned.
- O-Succinylbenzoyl-CoA => CoA + 1,4-Dihydroxy-2-naphthoate in the cytosol. Naphthoate synthase (EC 4.1.3.36), no gene assigned.
- 2-Oxoglutarate + H+ + Thiamine diphosphate => CO2 + Succinate semialdehyde-thiamin diphosphate anion in the cytosol. 2-oxoglutarate decarboxylase (EC 4.1.1.71), no gene assigned.
- ATP + NAD+ => ADP + H+ + NADP+ in the cytosol. NAD kinase (EC 2.7.1.23), encoded by HP1394.
- ATP + Deamino-NAD+ + Ammonium => AMP + H+ + NAD+ + Diphosphate in the cytosol. NAD synthase (nh3) (EC 6.3.5.1, 6.3.1.5), encoded by HP0329.
- 1-hydroxy-2-methyl-2-(E)-butenyl 4-diphosphate + H+ + NADH => H2O + Isopentenyl diphosphate + NAD+ in the cytosol. 1-hydroxy-2-methyl-2-(E)-butenyl 4-diphosphate reductase (ipdp) (EC 1.17.1.2), encoded by ispH.
- Dihydroxyacetone phosphate + Iminoaspartate => 2 H2O + Phosphate + Quinolinate in the cytosol. Quinolinate synthase (EC 2.5.1.72), encoded by HP1356.
- 2 H+ + 5-Phospho-alpha-D-ribose 1-diphosphate + Quinolinate => CO2 + Nicotinate D-ribonucleotide + Diphosphate in the cytosol. Nicotinate-nucleotide diphosphorylase (carboxylating) (EC 2.4.2.19), encoded by HP1355.

Genes: HP0804, HP0029, HP0976, HP0587, HP1545, HP0598, HP1505, HP0034, HP0929, HP1406, ispH, HP1443, HP1228, coaE, HP0216, HP0354, HP0642, HP1161, HP1087, folE, ispDF, panB, HP1394, HP0329, HP1355, HP0240, panC, coaD, HP1356, ribH, HP1574

Subsystem: Cofactor and Prosthetic Group Biosynthesis